Path2Models BMID000000142345: Aflatoxin biosynthesis
Organism: Helicobacter cinaedi (strain PAGU611)
1 reaction and 2 genes.
The model assigns no subsystems; reactions are grouped by the KEGG pathway of their KEGG reaction, so a group may be only a fragment of its pathway. Arrows are two-way because the pipeline did not curate directions.

reaction | equation | compartment | EC | gene rule | PMID
Acetyl-CoA:carbon-dioxide ligase (ADP-forming) | H(+) + malonyl-CoA(5-) + ADP + phosphate ⇌ acetyl-CoA(4-) + ATP + bicarbonate | intracellular | 6.4.1.2 | HCN_RS07725 [HCN_1536] or accD [HCN_2000] | -